Pathway: Biosynthesis of amino acids - Pseudomonas corrugata
KEGG pathway pcg01230
Organism: Pseudomonas corrugata (Prokaryotes > Bacteria > other Gammaproteobacteria > Pseudomonas)
Projected from a reference pathway through KEGG orthologs, so not all of it need apply to this organism.
Only part of this genome's gene assignments is listed here.
Class: Pathway map

Valine/isoleucine biosynthesis, pyruvate => valine / 2-oxobutanoate => isoleucine (module M00019, complete in this genome):
1) Pyruvate => (S)-2-Acetolactate. (S)-2-Acetolactate + CO2 <=> 2 Pyruvate (R00226, EC 2.2.1.6). Catalysed by acetolactate synthase I/III small subunit: ilvH (AXG94_10805).
2) (S)-2-Acetolactate => 3-Hydroxy-3-methyl-2-oxobutanoic acid. Reaction R05071.
3) 3-Hydroxy-3-methyl-2-oxobutanoic acid => (R)-2,3-Dihydroxy-3-methylbutanoate. Reaction R04440.
4) (R)-2,3-Dihydroxy-3-methylbutanoate => 3-Methyl-2-oxobutanoic acid. (R)-2,3-Dihydroxy-3-methylbutanoate <=> 3-Methyl-2-oxobutanoic acid + H2O (R04441, EC 4.2.1.9). Catalysed by dihydroxy-acid dehydratase: AXG94_13770.
5) 3-Methyl-2-oxobutanoic acid <=> L-Valine. L-Valine + 2-Oxoglutarate <=> 3-Methyl-2-oxobutanoic acid + L-Glutamate (R01214, EC 2.6.1.42). Catalysed by branched-chain amino acid aminotransferase: AXG94_04505.
6) New starting compound: 2-Oxobutanoate => (S)-2-Aceto-2-hydroxybutanoate. Pyruvate + 2-Oxobutanoate <=> (S)-2-Aceto-2-hydroxybutanoate + CO2 (R08648, EC 2.2.1.6). Catalysed by acetolactate synthase I/III small subunit: ilvH.
7) (S)-2-Aceto-2-hydroxybutanoate => (R)-3-Hydroxy-3-methyl-2-oxopentanoate. Reaction R05069.
8) (R)-3-Hydroxy-3-methyl-2-oxopentanoate => (R)-2,3-Dihydroxy-3-methylpentanoate. Reaction R05068.
9) (R)-2,3-Dihydroxy-3-methylpentanoate => (S)-3-Methyl-2-oxopentanoic acid. (R)-2,3-Dihydroxy-3-methylpentanoate <=> (S)-3-Methyl-2-oxopentanoic acid + H2O (R05070, EC 4.2.1.9). Catalysed by dihydroxy-acid dehydratase: AXG94_13770.
10) (S)-3-Methyl-2-oxopentanoic acid <=> L-Isoleucine. L-Isoleucine + 2-Oxoglutarate <=> (S)-3-Methyl-2-oxopentanoic acid + L-Glutamate (R02199, EC 2.6.1.42). Catalysed by branched-chain amino acid aminotransferase: AXG94_04505.

Tryptophan biosynthesis, chorismate => tryptophan (module M00023, complete in this genome):
1) Chorismate => Anthranilate. Chorismate + Ammonia <=> Anthranilate + Pyruvate + H2O (R00985, EC 4.1.3.27). Catalysed by anthranilate synthase component I: AXG94_12620; anthranilate synthase component II: AXG94_12610. Alternatively: Chorismate + L-Glutamine <=> Anthranilate + Pyruvate + L-Glutamate (R00986, EC 4.1.3.27). Catalysed by anthranilate synthase component I: AXG94_12620; anthranilate synthase component II: AXG94_12610.
2) Anthranilate => N-(5-Phospho-D-ribosyl)anthranilate. N-(5-Phospho-D-ribosyl)anthranilate + Diphosphate <=> Anthranilate + 5-Phospho-alpha-D-ribose 1-diphosphate (R01073, EC 2.4.2.18). Catalysed by anthranilate phosphoribosyltransferase: trpD (AXG94_12605).
3) N-(5-Phospho-D-ribosyl)anthranilate <=> 1-(2-Carboxyphenylamino)-1-deoxy-D-ribulose 5-phosphate (R03509, EC 5.3.1.24). Catalysed by phosphoribosylanthranilate isomerase: AXG94_06310.
4) 1-(2-Carboxyphenylamino)-1-deoxy-D-ribulose 5-phosphate => Indoleglycerol phosphate. 1-(2-Carboxyphenylamino)-1-deoxy-D-ribulose 5-phosphate <=> Indoleglycerol phosphate + CO2 + H2O (R03508, EC 4.1.1.48). Catalysed by indole-3-glycerol phosphate synthase: trpC (AXG94_12600).
5) Indoleglycerol phosphate => L-Tryptophan. L-Serine + Indoleglycerol phosphate <=> L-Tryptophan + D-Glyceraldehyde 3-phosphate + H2O (R02722, EC 4.2.1.20). Catalysed by tryptophan synthase alpha chain: trpA (AXG94_15955); tryptophan synthase beta chain: AXG94_15950.

Glycolysis, core module involving three-carbon compounds (module M00002, complete in this genome):
1) Glycerone phosphate <=> D-Glyceraldehyde 3-phosphate. D-Glyceraldehyde 3-phosphate <=> Glycerone phosphate (R01015, EC 5.3.1.1). Catalysed by triosephosphate isomerase (TIM): AXG94_19420.
2) D-Glyceraldehyde 3-phosphate <=> 3-Phospho-D-glyceroyl phosphate. D-Glyceraldehyde 3-phosphate + Orthophosphate + NAD+ <=> 3-Phospho-D-glyceroyl phosphate + NADH + H+ (R01061, EC 1.2.1.12). Catalysed by glyceraldehyde 3-phosphate dehydrogenase (phosphorylating): gapA (AXG94_21985), AXG94_24775.
3) 3-Phospho-D-glyceroyl phosphate <=> 3-Phospho-D-glycerate. ATP + 3-Phospho-D-glycerate <=> ADP + 3-Phospho-D-glyceroyl phosphate (R01512, EC 2.7.2.3). Catalysed by phosphoglycerate kinase: AXG94_13310.
4) 3-Phospho-D-glycerate <=> 2-Phospho-D-glycerate. 2-Phospho-D-glycerate <=> 3-Phospho-D-glycerate (R01518, EC 5.4.2.12). Catalysed by 2,3-bisphosphoglycerate-independent phosphoglycerate mutase: AXG94_16930.
5) 2-Phospho-D-glycerate <=> Phosphoenolpyruvate. 2-Phospho-D-glycerate <=> Phosphoenolpyruvate + H2O (R00658, EC 4.2.1.11). Catalysed by enolase 1/2/3: eno (AXG94_21280).
6) Phosphoenolpyruvate => Pyruvate. ATP + Pyruvate <=> ADP + Phosphoenolpyruvate (R00200, EC 2.7.1.40). Catalysed by pyruvate kinase: AXG94_07655, AXG94_09405.

Ornithine biosynthesis, glutamate => ornithine (module M00028, complete in this genome):
1) L-Glutamate => N-Acetyl-L-glutamate. Acetyl-CoA + L-Glutamate <=> CoA + N-Acetyl-L-glutamate (R00259, EC 2.3.1.1). Catalysed by glutamate N-acetyltransferase / amino-acid N-acetyltransferase: argJ (AXG94_09270).
2) N-Acetyl-L-glutamate => N-Acetyl-L-glutamate 5-phosphate. Reaction R02649.
3) N-Acetyl-L-glutamate 5-phosphate => N-Acetyl-L-glutamate 5-semialdehyde. Reaction R03443.
4) N-Acetyl-L-glutamate 5-semialdehyde => N-Acetylornithine. N-Acetylornithine + 2-Oxoglutarate <=> N-Acetyl-L-glutamate 5-semialdehyde + L-Glutamate (R02283, EC 2.6.1.11). Catalysed by acetylornithine/N-succinyldiaminopimelate aminotransferase: AXG94_20190.
5) N-Acetylornithine => L-Ornithine. N-Acetylornithine + L-Glutamate <=> L-Ornithine + N-Acetyl-L-glutamate (R02282, EC 2.3.1.35). Catalysed by glutamate N-acetyltransferase / amino-acid N-acetyltransferase: argJ.

Proline biosynthesis, glutamate => proline (module M00015, complete in this genome):
1) L-Glutamate => L-Glutamyl 5-phosphate. ATP + L-Glutamate <=> ADP + L-Glutamyl 5-phosphate (R00239, EC 2.7.2.11). Catalysed by glutamate 5-kinase: AXG94_11140.
2) L-Glutamyl 5-phosphate => L-Glutamate 5-semialdehyde. L-Glutamate 5-semialdehyde + Orthophosphate + NADP+ <=> L-Glutamyl 5-phosphate + NADPH + H+ (R03313, EC 1.2.1.41). Catalysed by glutamate-5-semialdehyde dehydrogenase: AXG94_11680.
3) L-Glutamate 5-semialdehyde => (S)-1-Pyrroline-5-carboxylate. L-Glutamate 5-semialdehyde <=> (S)-1-Pyrroline-5-carboxylate + H2O (R03314). Non-enzymatic.
4) (S)-1-Pyrroline-5-carboxylate => L-Proline. L-Proline + NADP+ <=> (S)-1-Pyrroline-5-carboxylate + NADPH + H+ (R01251, EC 1.5.1.2). Catalysed by pyrroline-5-carboxylate reductase: AXG94_13595, AXG94_26095.

Cysteine biosynthesis, serine => cysteine (module M00021, complete in this genome):
1) L-Serine => O-Acetyl-L-serine. L-Serine + Acetyl-CoA <=> O-Acetyl-L-serine + CoA (R00586, EC 2.3.1.30). Catalysed by serine O-acetyltransferase: AXG94_20530.
2) O-Acetyl-L-serine + Hydrogen sulfide => L-Cysteine. O-Acetyl-L-serine + Hydrogen sulfide <=> L-Cysteine + Acetate (R00897, EC 2.5.1.47). Catalysed by cysteine synthase: AXG94_21830.

Citrate cycle, first carbon oxidation, oxaloacetate => 2-oxoglutarate (module M00010, complete in this genome):
1) Oxaloacetate + Acetyl-CoA => Citrate. Citrate + CoA <=> Acetyl-CoA + H2O + Oxaloacetate (R00351, EC 2.3.3.1). Catalysed by citrate synthase: gltA (AXG94_07585).
2) Citrate => Isocitrate. Citrate <=> cis-Aconitate + H2O (R01325, EC 4.2.1.3). Catalysed by aconitate hydratase: AXG94_24650; aconitate hydratase 2 / 2-methylisocitrate dehydratase: AXG94_04140. Then: Isocitrate <=> cis-Aconitate + H2O (R01900, EC 4.2.1.3). Catalysed by aconitate hydratase: AXG94_24650; aconitate hydratase 2 / 2-methylisocitrate dehydratase: AXG94_04140. Alternatively: Citrate <=> Isocitrate (R01324, EC 4.2.1.3). Catalysed by aconitate hydratase: AXG94_24650; aconitate hydratase 2 / 2-methylisocitrate dehydratase: AXG94_04140.
3) Isocitrate => 2-Oxoglutarate. Reaction R01899 then R00268 or R00267 or R00709.

Methionine biosynthesis, aspartate => homoserine => methionine (module M00017, partly present):
1) L-Aspartate => 4-Phospho-L-aspartate. ATP + L-Aspartate <=> ADP + 4-Phospho-L-aspartate (R00480, EC 2.7.2.4). Catalysed by aspartate kinase: AXG94_08450.
2) 4-Phospho-L-aspartate => L-Aspartate 4-semialdehyde. Reaction R02291.
3) L-Aspartate 4-semialdehyde => L-Homoserine. L-Homoserine + NAD+ <=> L-Aspartate 4-semialdehyde + NADH + H+ (R01773, EC 1.1.1.3). Catalysed by homoserine dehydrogenase: AXG94_20865. Alternatively: L-Homoserine + NADP+ <=> L-Aspartate 4-semialdehyde + NADPH + H+ (R01775, EC 1.1.1.3). Catalysed by homoserine dehydrogenase: AXG94_20865.
4) L-Homoserine => O-Succinyl-L-homoserine. Succinyl-CoA + L-Homoserine <=> CoA + O-Succinyl-L-homoserine (R01777, EC 2.3.1.46). Catalysed by homoserine O-acetyltransferase/O-succinyltransferase: metX (AXG94_13605).
5) O-Succinyl-L-homoserine => L-Cystathionine. Reaction R03260.
6) From the product of step 3: L-Homoserine => O-Phospho-L-homoserine. ATP + L-Homoserine <=> ADP + O-Phospho-L-homoserine (R01771, EC 2.7.1.39). Catalysed by phosphoserine / homoserine phosphotransferase: thrH (AXG94_06755).
7) O-Phospho-L-homoserine => L-Cystathionine. Reaction R13363.
8) L-Cystathionine => L-Homocysteine. L-Cystathionine + H2O <=> L-Homocysteine + Ammonia + Pyruvate (R01286, EC 4.4.1.13). Catalysed by cysteine-S-conjugate beta-lyase: AXG94_02500.
9) L-Homocysteine => L-Methionine. Reaction R00946 or R04405.

Serine biosynthesis, glycerate-3P => serine (module M00020, partly present):
1) 3-Phospho-D-glycerate <=> 3-Phosphonooxypyruvate. Reaction R01513.
2) 3-Phosphonooxypyruvate <=> O-Phospho-L-serine. O-Phospho-L-serine + 2-Oxoglutarate <=> 3-Phosphonooxypyruvate + L-Glutamate (R04173, EC 2.6.1.52). Catalysed by phosphoserine aminotransferase: AXG94_23715.
3) O-Phospho-L-serine => L-Serine. O-Phospho-L-serine + H2O <=> L-Serine + Orthophosphate (R00582, EC 3.1.3.3). Catalysed by phosphoserine / homoserine phosphotransferase: thrH.

Arginine biosynthesis, ornithine => arginine (module M00844, partly present):
1) Carbamoyl phosphate + L-Ornithine => L-Citrulline. Carbamoyl phosphate + L-Ornithine <=> Orthophosphate + L-Citrulline (R01398, EC 2.1.3.3). Catalysed by ornithine carbamoyltransferase: AXG94_08935.
2) L-Citrulline + L-Aspartate => N-(L-Arginino)succinate. ATP + L-Citrulline + L-Aspartate <=> AMP + Diphosphate + N-(L-Arginino)succinate (R01954, EC 6.3.4.5). Catalysed by argininosuccinate synthase: AXG94_08885.
3) N-(L-Arginino)succinate => L-Arginine + Fumarate. Reaction R01086.

Further reactions:
* L-Aspartate 4-semialdehyde => (2S,4S)-4-Hydroxy-2,3,4,5-tetrahydrodipicolinate. L-Aspartate 4-semialdehyde + Pyruvate <=> (2S,4S)-4-Hydroxy-2,3,4,5-tetrahydrodipicolinate + H2O (R10147, EC 4.3.3.7). Catalysed by 4-hydroxy-tetrahydrodipicolinate synthase: AXG94_20430.
* LL-2,6-Diaminoheptanedioate <=> meso-2,6-Diaminoheptanedioate (R02735, EC 5.1.1.7). Catalysed by diaminopimelate epimerase: AXG94_06505, AXG94_14275.
* N-Succinyl-2-L-amino-6-oxoheptanedioate => N-Succinyl-LL-2,6-diaminoheptanedioate. N-Succinyl-LL-2,6-diaminoheptanedioate + 2-Oxoglutarate <=> N-Succinyl-2-L-amino-6-oxoheptanedioate + L-Glutamate (R04475, EC 2.6.1.17). Catalysed by acetylornithine/N-succinyldiaminopimelate aminotransferase: AXG94_20190; N-succinyldiaminopimelate aminotransferase: AXG94_21165.
* Phosphoenolpyruvate + D-Erythrose 4-phosphate => 2-Dehydro-3-deoxy-D-arabino-heptonate 7-phosphate. Phosphoenolpyruvate + D-Erythrose 4-phosphate + H2O <=> 2-Dehydro-3-deoxy-D-arabino-heptonate 7-phosphate + Orthophosphate (R01826, EC 2.5.1.54). Catalysed by 3-deoxy-7-phosphoheptulonate synthase: AXG94_23990, AXG94_24070, AXG94_25945.
* 2-Dehydro-3-deoxy-D-arabino-heptonate 7-phosphate => 3-Dehydroquinate. 2-Dehydro-3-deoxy-D-arabino-heptonate 7-phosphate <=> 3-Dehydroquinate + Orthophosphate (R03083, EC 4.2.3.4). Catalysed by 3-dehydroquinate synthase: AXG94_00160.
* L-Threonine => 2-Oxobutanoate. L-Threonine <=> 2-Oxobutanoate + Ammonia (R00996, EC 4.3.1.19). Catalysed by threonine dehydratase: AXG94_16455.
* D-Fructose 6-phosphate + D-Glyceraldehyde 3-phosphate <=> D-Erythrose 4-phosphate + D-Xylulose 5-phosphate (R01067, EC 2.2.1.1). Catalysed by transketolase: AXG94_13320.
* Sedoheptulose 7-phosphate + D-Glyceraldehyde 3-phosphate <=> D-Ribose 5-phosphate + D-Xylulose 5-phosphate (R01641, EC 2.2.1.1). Catalysed by transketolase: AXG94_13320.
* O-Phospho-L-homoserine => L-Threonine. O-Phospho-L-homoserine + H2O <=> L-Threonine + Orthophosphate (R01466, EC 4.2.3.1). Catalysed by threonine synthase: AXG94_11905, AXG94_20870.
* D-Fructose 1,6-bisphosphate <=> D-Glyceraldehyde 3-phosphate. D-Fructose 1,6-bisphosphate <=> Glycerone phosphate + D-Glyceraldehyde 3-phosphate (R01068, EC 4.1.2.13). Catalysed by fructose-bisphosphate aldolase, class II: AXG94_13295.
* D-erythro-3-Methylmalate => 2-Oxobutanoate. 2-Oxobutanoate + CO2 + NADH + H+ <=> D-erythro-3-Methylmalate + NAD+ (R00994, EC 1.1.1.85). Catalysed by 3-isopropylmalate dehydrogenase: AXG94_06335.
* Phenylpyruvate => L-Phenylalanine. L-Phenylalanine + 2-Oxoglutarate <=> Phenylpyruvate + L-Glutamate (R00694, EC 2.6.1.1, 2.6.1.57, 2.6.1.9). Catalysed by aspartate aminotransferase: AXG94_23195; histidinol-phosphate aminotransferase: AXG94_19875, AXG94_23725; aromatic-amino-acid transaminase: AXG94_06420.
* 3-(4-Hydroxyphenyl)pyruvate => L-Tyrosine. L-Tyrosine + 2-Oxoglutarate <=> 3-(4-Hydroxyphenyl)pyruvate + L-Glutamate (R00734, EC 2.6.1.1, 2.6.1.57, 2.6.1.9). Catalysed by aspartate aminotransferase: AXG94_23195; histidinol-phosphate aminotransferase: AXG94_19875, AXG94_23725; aromatic-amino-acid transaminase: AXG94_06420.
* Prephenate => L-Arogenate. Oxaloacetate + L-Arogenate <=> L-Aspartate + Prephenate (R01731, EC 2.6.1.57). Catalysed by aromatic-amino-acid transaminase: AXG94_06420.
* D-Ribose 5-phosphate => 5-Phospho-alpha-D-ribose 1-diphosphate. ATP + D-Ribose 5-phosphate <=> AMP + 5-Phospho-alpha-D-ribose 1-diphosphate (R01049, EC 2.7.6.1). Catalysed by ribose-phosphate pyrophosphokinase: AXG94_02695, AXG94_10525.
* 5-Phospho-alpha-D-ribose 1-diphosphate => 1-(5-Phospho-D-ribosyl)-ATP. 1-(5-Phospho-D-ribosyl)-ATP + Diphosphate <=> ATP + 5-Phospho-alpha-D-ribose 1-diphosphate (R01071, EC 2.4.2.17). Catalysed by ATP phosphoribosyltransferase: hisG (AXG94_19865); ATP phosphoribosyltransferase regulatory subunit: hisZ (AXG94_17945).
* Phosphoribosyl-AMP => 5-(5-Phospho-D-ribosylaminoformimino)-1-(5-phosphoribosyl)-imidazole-4-carboxamide. Phosphoribosyl-AMP + H2O <=> 5-(5-Phospho-D-ribosylaminoformimino)-1-(5-phosphoribosyl)-imidazole-4-carboxamide (R04037, EC 3.5.4.19). Catalysed by phosphoribosyl-AMP cyclohydrolase: hisI (AXG94_17165).
* N-(5'-Phospho-D-1'-ribulosylformimino)-5-amino-1-(5''-phospho-D-ribosyl)-4-imidazolecarboxamide => D-erythro-1-(Imidazol-4-yl)glycerol 3-phosphate. N-(5'-Phospho-D-1'-ribulosylformimino)-5-amino-1-(5''-phospho-D-ribosyl)-4-imidazolecarboxamide + L-Glutamine <=> D-erythro-1-(Imidazol-4-yl)glycerol 3-phosphate + 1-(5'-Phosphoribosyl)-5-amino-4-imidazolecarboxamide + L-Glutamate (R04558, EC 4.3.2.10). Catalysed by imidazole glycerol-phosphate synthase subunit HisH: hisH (AXG94_16890).
* 3-(Imidazol-4-yl)-2-oxopropyl phosphate => L-Histidinol phosphate. L-Histidinol phosphate + 2-Oxoglutarate <=> 3-(Imidazol-4-yl)-2-oxopropyl phosphate + L-Glutamate (R03243, EC 2.6.1.9). Catalysed by histidinol-phosphate aminotransferase: AXG94_19875, AXG94_23725.
* L-Aspartate 4-semialdehyde => L-2,4-Diaminobutanoate. L-Glutamate + L-Aspartate 4-semialdehyde <=> 2-Oxoglutarate + L-2,4-Diaminobutanoate (R06977, EC 2.6.1.76). Catalysed by diaminobutyrate-2-oxoglutarate transaminase: AXG94_01610, AXG94_03640, AXG94_26580.
* Pyruvate => Oxaloacetate. ATP + Pyruvate + HCO3- <=> ADP + Orthophosphate + Oxaloacetate (R00344, EC 6.4.1.1). Catalysed by pyruvate carboxylase subunit A: AXG94_15065.
* (2R,3S)-3-Isopropylmalate => 4-Methyl-2-oxopentanoate. (2R,3S)-3-Isopropylmalate + NAD+ <=> 4-Methyl-2-oxopentanoate + CO2 + NADH + H+ (R10052, EC 1.1.1.85). Catalysed by 3-isopropylmalate dehydrogenase: AXG94_06335.
* L-Aspartate <=> Oxaloacetate. L-Aspartate + 2-Oxoglutarate <=> Oxaloacetate + L-Glutamate (R00355, EC 2.6.1.1). Catalysed by aspartate aminotransferase: AXG94_23195.
* L-Glutamate => L-Glutamine. ATP + L-Glutamate + Ammonia <=> ADP + Orthophosphate + L-Glutamine (R00253, EC 6.3.1.2). Catalysed by glutamine synthetase: AXG94_08385, AXG94_13865, AXG94_13870, glnA (AXG94_16985), AXG94_22715, AXG94_25325.
* L-Glutamine => L-Glutamate. 2 L-Glutamate + NADP+ <=> L-Glutamine + 2-Oxoglutarate + NADPH + H+ (R00114, EC 1.4.1.13). Catalysed by glutamate synthase (NADPH) large chain: gltB (AXG94_17310).
* Glycine <=> L-Serine. 5,10-Methylenetetrahydrofolate + Glycine + H2O <=> Tetrahydrofolate + L-Serine (R00945, EC 2.1.2.1). Catalysed by glycine hydroxymethyltransferase: glyA (AXG94_11235), glyA (AXG94_13060).
* L-Serine => Pyruvate. L-Serine <=> Pyruvate + Ammonia (R00220, EC 4.3.1.19). Catalysed by threonine dehydratase: AXG94_16455.
* 2-Oxoglutarate <=> L-Glutamate. L-Alanine + 2-Oxoglutarate <=> Pyruvate + L-Glutamate (R00258, EC 2.6.1.2). Catalysed by alanine-synthesizing transaminase: AXG94_24100.
* (S)-1-Pyrroline-5-carboxylate => L-Proline. L-Proline + NAD+ <=> (S)-1-Pyrroline-5-carboxylate + NADH + H+ (R01248, EC 1.5.1.2). Catalysed by pyrroline-5-carboxylate reductase: AXG94_13595, AXG94_26095.
* O-Phospho-L-serine => L-Cysteine. O-Phospho-L-serine + Hydrogen sulfide <=> L-Cysteine + Orthophosphate (R07274, EC 2.5.1.47). Catalysed by cysteine synthase: AXG94_21830.
* L-Phenylalanine => L-Tyrosine. Tetrahydrobiopterin + L-Phenylalanine + Oxygen <=> Dihydrobiopterin + L-Tyrosine + H2O (R01795, EC 1.14.16.1). Catalysed by phenylalanine-4-hydroxylase: phhA (AXG94_23205).
* L-Leucine <=> 4-Methyl-2-oxopentanoate. L-Leucine + 2-Oxoglutarate <=> 4-Methyl-2-oxopentanoate + L-Glutamate (R01090, EC 2.6.1.42). Catalysed by branched-chain amino acid aminotransferase: AXG94_04505.

Modules complete in this genome:
* Valine/isoleucine biosynthesis, pyruvate => valine / 2-oxobutanoate => isoleucine (M00019)
* Cysteine biosynthesis, serine => cysteine (M00021)
* Shikimate pathway, phosphoenolpyruvate + erythrose-4P => chorismate (M00022)
* Tryptophan biosynthesis, chorismate => tryptophan (M00023)
* Phenylalanine biosynthesis, chorismate => phenylpyruvate => phenylalanine (M00024)
* Histidine biosynthesis, PRPP => histidine (M00026)
* Ornithine biosynthesis, glutamate => ornithine (M00028)
* Citrate cycle, first carbon oxidation, oxaloacetate => 2-oxoglutarate (M00010)
* Glycolysis, core module involving three-carbon compounds (M00002)
* PRPP biosynthesis, ribose-5P => PRPP (M00005)
* Pentose phosphate pathway, non-oxidative phase, fructose-6P => ribose-5P (M00007)
* Proline biosynthesis, glutamate => proline (M00015)
* Lysine biosynthesis, succinyl-DAP pathway, aspartate => lysine (M00016)
* Isoleucine biosynthesis, threonine => 2-oxobutanoate => isoleucine (M00570)
* Leucine biosynthesis, 2-oxoisovalerate => 2-oxoisocaproate (M00432)
